Fatty Acid Degradation in Corynebacterium jeikeium K411
Subsystem of EMBL GEMs Corynebacterium jeikeium K411, a genome-scale metabolic model of Corynebacterium jeikeium K411. It holds 3 reactions and 5 genes.
The model file names no subsystems; reactions are grouped by the subsystem or pathway that their identifiers have in BiGG, VMH, KEGG or MetaCyc, so a group may be only a fragment of its pathway.

1. Acyl-CoA dehydrogenase (butanoyl-CoA), EC 1.3.99.2
   Crotonoyl-CoA + H+ + NADH => Butanoyl-CoA + NAD+  (cytosol)
   Genes: CJEIK_RS07840 or CJEIK_RS08560

2. Acyl-CoA dehydrogenase (hexanoyl-CoA), EC 1.3.1.44
   H+ + Trans-Hex-2-enoyl-CoA + NADH => Hexanoyl-CoA (n-C6:0CoA) + NAD+  (cytosol)
   Genes: CJEIK_RS07840 or CJEIK_RS08560

3. Fatty acid  CoA ligase  tetradecanoate
   ATP + CoA + Tetradecanoate (n-C14:0) => AMP + Diphosphate + Tetradecanoyl-CoA (n-C14:0CoA)  (cytosol)
   Genes: WP_011273161.1 or WP_011273959.1 or WP_011274218.1

Genes: CJEIK_RS07840, CJEIK_RS08560, WP_011273161.1, WP_011273959.1, WP_011274218.1